A KEGG organism pathway
Organism: Ehrlichia ruminantium Gardel (Prokaryotes > Bacteria > Alphaproteobacteria > Ehrlichia)
Derived from the reference map by orthology, which does not show that the pathway is active here.

[Reaction sequence 1 (genes listed for only part of it)]
(1) GTP <=> 2,5-Diamino-6-(5-phospho-D-ribosylamino)pyrimidin-4(3H)-one. GTP + 4 H2O <=> Formate + 2,5-Diamino-6-(5-phospho-D-ribosylamino)pyrimidin-4(3H)-one + 2 Orthophosphate (R00425, EC 3.5.4.25). Catalysed by GTP cyclohydrolase II: ribA (ERGA_CDS_00180).
(2) 2,5-Diamino-6-(5-phospho-D-ribosylamino)pyrimidin-4(3H)-one <=> 5-Amino-6-(5'-phosphoribosylamino)uracil. 2,5-Diamino-6-(5-phospho-D-ribosylamino)pyrimidin-4(3H)-one + H2O <=> 5-Amino-6-(5'-phosphoribosylamino)uracil + Ammonia (R03459, EC 3.5.4.26). Catalysed by diaminohydroxyphosphoribosylaminopyrimidine deaminase / 5-amino-6-(5-phosphoribosylamino)uracil reductase: ribD (ERGA_CDS_01070).
(3) 5-Amino-6-(5'-phosphoribosylamino)uracil <=> 5-Amino-6-(5'-phospho-D-ribitylamino)uracil. 5-Amino-6-(5'-phospho-D-ribitylamino)uracil + NADP+ <=> 5-Amino-6-(5'-phosphoribosylamino)uracil + NADPH + H+ (R03458, EC 1.1.1.193). Catalysed by diaminohydroxyphosphoribosylaminopyrimidine deaminase / 5-amino-6-(5-phosphoribosylamino)uracil reductase: ribD.
(4) 5-Amino-6-(5'-phospho-D-ribitylamino)uracil <=> 5-Amino-6-(1-D-ribitylamino)uracil. Reaction R07280. No gene is listed for this step.
(5) New starting compound: D-Ribulose 5-phosphate <=> L-3,4-Dihydroxybutan-2-one 4-phosphate. D-Ribulose 5-phosphate <=> L-3,4-Dihydroxybutan-2-one 4-phosphate + Formate (R07281, EC 4.1.99.12). Catalysed by 3,4-dihydroxy 2-butanone 4-phosphate synthase: ribB (ERGA_CDS_00720).
(6) 5-Amino-6-(1-D-ribitylamino)uracil + L-3,4-Dihydroxybutan-2-one 4-phosphate <=> 6,7-Dimethyl-8-(D-ribityl)lumazine. 5-Amino-6-(1-D-ribitylamino)uracil + L-3,4-Dihydroxybutan-2-one 4-phosphate <=> 6,7-Dimethyl-8-(D-ribityl)lumazine + 2 H2O + Orthophosphate (R04457, EC 2.5.1.78). Catalysed by 6,7-dimethyl-8-ribityllumazine synthase: ribH (ERGA_CDS_03130).
(7) 6,7-Dimethyl-8-(D-ribityl)lumazine <=> Riboflavin. 2 6,7-Dimethyl-8-(D-ribityl)lumazine <=> Riboflavin + 5-Amino-6-(1-D-ribitylamino)uracil (R00066, EC 2.5.1.9). Catalysed by riboflavin synthase: ribE (ERGA_CDS_07700).
(8) Riboflavin <=> FMN. ATP + Riboflavin <=> ADP + FMN (R00549, EC 2.7.1.26). Catalysed by riboflavin kinase / FMN adenylyltransferase: ribF (ERGA_CDS_08520).
(9) FMN <=> FAD. ATP + FMN <=> Diphosphate + FAD (R00161, EC 2.7.7.2). Catalysed by riboflavin kinase / FMN adenylyltransferase: ribF.

[Reaction sequence 2 (genes listed for only part of it)]
(1) L-Aspartate <=> 4-Phospho-L-aspartate. ATP + L-Aspartate <=> ADP + 4-Phospho-L-aspartate (R00480, EC 2.7.2.4). Catalysed by aspartate kinase: lysC (ERGA_CDS_08060).
(2) 4-Phospho-L-aspartate <=> L-Aspartate 4-semialdehyde. L-Aspartate 4-semialdehyde + Orthophosphate + NADP+ <=> 4-Phospho-L-aspartate + NADPH + H+ (R02291, EC 1.2.1.11). Catalysed by aspartate-semialdehyde dehydrogenase: asd (ERGA_CDS_09430).
(3) L-Aspartate 4-semialdehyde <=> (2S,4S)-4-Hydroxy-2,3,4,5-tetrahydrodipicolinate. L-Aspartate 4-semialdehyde + Pyruvate <=> (2S,4S)-4-Hydroxy-2,3,4,5-tetrahydrodipicolinate + H2O (R10147, EC 4.3.3.7). Catalysed by 4-hydroxy-tetrahydrodipicolinate synthase: dapA (ERGA_CDS_02670).
(4) (2S,4S)-4-Hydroxy-2,3,4,5-tetrahydrodipicolinate <=> 2,3,4,5-Tetrahydrodipicolinate. 2,3,4,5-Tetrahydrodipicolinate + NAD+ + H2O <=> (2S,4S)-4-Hydroxy-2,3,4,5-tetrahydrodipicolinate + NADH + H+ (R04198, EC 1.17.1.8). Catalysed by 4-hydroxy-tetrahydrodipicolinate reductase: dapB (ERGA_CDS_05970). Alternatively: 2,3,4,5-Tetrahydrodipicolinate + NADP+ + H2O <=> (2S,4S)-4-Hydroxy-2,3,4,5-tetrahydrodipicolinate + NADPH + H+ (R04199, EC 1.17.1.8). Catalysed by 4-hydroxy-tetrahydrodipicolinate reductase: dapB.
(5) 2,3,4,5-Tetrahydrodipicolinate <=> LL-2,6-Diaminoheptanedioate. Reaction R07613. No gene is listed for this step.
(6) LL-2,6-Diaminoheptanedioate <=> meso-2,6-Diaminoheptanedioate (R02735, EC 5.1.1.7). Catalysed by diaminopimelate epimerase: dapF (ERGA_CDS_00210).
(7) meso-2,6-Diaminoheptanedioate <=> L-Lysine. meso-2,6-Diaminoheptanedioate <=> L-Lysine + CO2 (R00451, EC 4.1.1.20). Catalysed by diaminopimelate decarboxylase: lysA (ERGA_CDS_05490).

[Reaction sequence 3 (genes listed for only part of it)]
(1) L-Glutamate <=> L-Glutamyl-tRNA(Glu). tRNA(Glu) + L-Glutamate + ATP <=> L-Glutamyl-tRNA(Glu) + Diphosphate + AMP (R05578, EC 6.1.1.17). Catalysed by glutamyl-tRNA synthetase: gltX2 (ERGA_CDS_04420), gltX1 (ERGA_CDS_07930).
(2) L-Glutamyl-tRNA(Glu) <=> (S)-4-Amino-5-oxopentanoate. Reaction R04109. No gene is listed for this step.
(3) (S)-4-Amino-5-oxopentanoate <=> 5-Aminolevulinate. Reaction R02272. No gene is listed for this step.
(4) 5-Aminolevulinate <=> Porphobilinogen. 2 5-Aminolevulinate <=> Porphobilinogen + 2 H2O (R00036, EC 4.2.1.24). Catalysed by porphobilinogen synthase: hemB (ERGA_CDS_02720).
(5) Porphobilinogen <=> Hydroxymethylbilane. 4 Porphobilinogen + H2O <=> Hydroxymethylbilane + 4 Ammonia (R00084, EC 2.5.1.61). Catalysed by hydroxymethylbilane synthase: hemC (ERGA_CDS_03750).
(6) Hydroxymethylbilane <=> Uroporphyrinogen III. Hydroxymethylbilane <=> Uroporphyrinogen III + H2O (R03165, EC 4.2.1.75). Catalysed by uroporphyrinogen-III synthase: ERGA_CDS_05530.
(7) Uroporphyrinogen III <=> Coproporphyrinogen III. Uroporphyrinogen III <=> Coproporphyrinogen III + 4 CO2 (R03197, EC 4.1.1.37). Catalysed by uroporphyrinogen decarboxylase: hemE (ERGA_CDS_00050).
(8) Coproporphyrinogen III <=> Protoporphyrinogen IX. Coproporphyrinogen III + Oxygen <=> Protoporphyrinogen IX + 2 CO2 + 2 H2O (R03220, EC 1.3.3.3). Catalysed by coproporphyrinogen III oxidase: hemF (ERGA_CDS_04670).
(9) Protoporphyrinogen IX => Protoporphyrin. Protoporphyrinogen IX + 3 Acceptor <=> Protoporphyrin + 3 Reduced acceptor (R12605, EC 1.3.99.-). Catalysed by protoporphyrinogen IX oxidase: ERGA_CDS_00900.
(10) Protoporphyrin <=> Heme. Protoporphyrin + Fe2+ <=> Heme + 2 H+ (R00310, EC 4.98.1.1). Catalysed by protoporphyrin/coproporphyrin ferrochelatase: hemH (ERGA_CDS_06400).

[Reaction sequence 4 (genes listed for only part of it)]
(1) D-Glyceraldehyde 3-phosphate + Pyruvate <=> 1-Deoxy-D-xylulose 5-phosphate. Reaction R05636. No gene is listed for this step.
(2) 1-Deoxy-D-xylulose 5-phosphate <=> 2-C-Methyl-D-erythritol 4-phosphate. 2-C-Methyl-D-erythritol 4-phosphate + NADP+ <=> 1-Deoxy-D-xylulose 5-phosphate + NADPH + H+ (R05688, EC 1.1.1.267). Catalysed by 1-deoxy-D-xylulose-5-phosphate reductoisomerase: dxr (ERGA_CDS_04870).
(3) 2-C-Methyl-D-erythritol 4-phosphate <=> 4-(Cytidine 5'-diphospho)-2-C-methyl-D-erythritol. 2-C-Methyl-D-erythritol 4-phosphate + CTP <=> 4-(Cytidine 5'-diphospho)-2-C-methyl-D-erythritol + Diphosphate (R05633, EC 2.7.7.60). Catalysed by 2-C-methyl-D-erythritol 4-phosphate cytidylyltransferase: ispD (ERGA_CDS_00960).
(4) 4-(Cytidine 5'-diphospho)-2-C-methyl-D-erythritol <=> 2-Phospho-4-(cytidine 5'-diphospho)-2-C-methyl-D-erythritol. 4-(Cytidine 5'-diphospho)-2-C-methyl-D-erythritol + ATP <=> 2-Phospho-4-(cytidine 5'-diphospho)-2-C-methyl-D-erythritol + ADP (R05634, EC 2.7.1.148). Catalysed by 4-diphosphocytidyl-2-C-methyl-D-erythritol kinase: ispE (ERGA_CDS_03370).
(5) 2-Phospho-4-(cytidine 5'-diphospho)-2-C-methyl-D-erythritol <=> 2-C-Methyl-D-erythritol 2,4-cyclodiphosphate. 2-Phospho-4-(cytidine 5'-diphospho)-2-C-methyl-D-erythritol <=> 2-C-Methyl-D-erythritol 2,4-cyclodiphosphate + CMP (R05637, EC 4.6.1.12). Catalysed by 2-C-methyl-D-erythritol 2,4-cyclodiphosphate synthase: ispF (ERGA_CDS_00950).
(6) 2-C-Methyl-D-erythritol 2,4-cyclodiphosphate <=> 1-Hydroxy-2-methyl-2-butenyl 4-diphosphate. 2-C-Methyl-D-erythritol 2,4-cyclodiphosphate + 2 Reduced ferredoxin <=> 1-Hydroxy-2-methyl-2-butenyl 4-diphosphate + H2O + 2 Oxidized ferredoxin (R08689, EC 1.17.7.1). Catalysed by (E)-4-hydroxy-3-methylbut-2-enyl-diphosphate synthase: ispG (ERGA_CDS_04850). Alternatively: 1-Hydroxy-2-methyl-2-butenyl 4-diphosphate + H2O + Oxidized flavodoxin <=> 2-C-Methyl-D-erythritol 2,4-cyclodiphosphate + Reduced flavodoxin (R10859, EC 1.17.7.3). Catalysed by (E)-4-hydroxy-3-methylbut-2-enyl-diphosphate synthase: ispG.
(7) 1-Hydroxy-2-methyl-2-butenyl 4-diphosphate <=> Isopentenyl diphosphate. 1-Hydroxy-2-methyl-2-butenyl 4-diphosphate + 2 Reduced ferredoxin + 2 H+ <=> Isopentenyl diphosphate + 2 Oxidized ferredoxin + H2O (R05884, EC 1.17.7.4). Catalysed by 4-hydroxy-3-methylbut-2-en-1-yl diphosphate reductase: ispH (ERGA_CDS_05330).
(8) Isopentenyl diphosphate <=> Dimethylallyl diphosphate. Reaction R01123. No gene is listed for this step.

[Reaction sequence 5 (genes listed for only part of it)]
(1) Chorismate <=> 4-Hydroxybenzoate. Reaction R01302. No gene is listed for this step.
(2) 4-Hydroxybenzoate + all-trans-Polyprenyl diphosphate <=> 4-Hydroxy-3-polyprenylbenzoate. all-trans-Polyprenyl diphosphate + 4-Hydroxybenzoate <=> 4-Hydroxy-3-polyprenylbenzoate + Diphosphate (R05000, EC 2.5.1.39). Catalysed by 4-hydroxybenzoate polyprenyltransferase: ubiA (ERGA_CDS_05990).
(3) 4-Hydroxy-3-polyprenylbenzoate <=> 2-Polyprenylphenol. Reaction R04985. No gene is listed for this step.
(4) 2-Polyprenylphenol <=> 2-Polyprenyl-6-hydroxyphenol. Reaction R08768. No gene is listed for this step.
(5) 2-Polyprenyl-6-hydroxyphenol <=> 2-Polyprenyl-6-methoxyphenol. 2-Polyprenyl-6-hydroxyphenol + S-Adenosyl-L-methionine <=> 2-Polyprenyl-6-methoxyphenol + S-Adenosyl-L-homocysteine (R08769, EC 2.1.1.222). Catalysed by 2-polyprenyl-6-hydroxyphenyl methylase / 3-demethylubiquinone-9 3-methyltransferase: ubiG (ERGA_CDS_04210).
(6) 2-Polyprenyl-6-methoxyphenol <=> 2-Methoxy-6-all-trans-polyprenyl-1,4-benzoquinol. 2-Polyprenyl-6-methoxyphenol + Oxygen <=> 2-Methoxy-6-all-trans-polyprenyl-1,4-benzoquinol + H2O (R12658, EC 1.14.13.-). Catalysed by 2-octaprenyl-6-methoxyphenol hydroxylase: ERGA_CDS_09450.
(7) 2-Methoxy-6-all-trans-polyprenyl-1,4-benzoquinol <=> 5-Methoxy-2-methyl-3-(all-trans-polyprenyl)benzene-1,4-diol. S-Adenosyl-L-methionine + 2-Methoxy-6-all-trans-polyprenyl-1,4-benzoquinol <=> S-Adenosyl-L-homocysteine + 5-Methoxy-2-methyl-3-(all-trans-polyprenyl)benzene-1,4-diol (R09737, EC 2.1.1.201). Catalysed by demethylmenaquinone methyltransferase / 2-methoxy-6-polyprenyl-1,4-benzoquinol methylase: ubiE (ERGA_CDS_08040).
(8) 5-Methoxy-2-methyl-3-(all-trans-polyprenyl)benzene-1,4-diol <=> 3-Demethylubiquinol. 5-Methoxy-2-methyl-3-(all-trans-polyprenyl)benzene-1,4-diol + Reduced acceptor + Oxygen <=> 3-Demethylubiquinol + Acceptor + H2O (R12067, EC 1.14.99.60). Catalysed by 3-demethoxyubiquinol 3-hydroxylase: coq7 (ERGA_CDS_02200).
(9) 3-Demethylubiquinol <=> Ubiquinol. S-Adenosyl-L-methionine + 3-Demethylubiquinol <=> S-Adenosyl-L-homocysteine + Ubiquinol (R12657, EC 2.1.1.64). Catalysed by 2-polyprenyl-6-hydroxyphenyl methylase / 3-demethylubiquinone-9 3-methyltransferase: ubiG.

[Reaction sequence 6 (genes listed for only part of it)]
(1) Ammonia <=> L-Glutamine. ATP + L-Glutamate + Ammonia <=> ADP + Orthophosphate + L-Glutamine (R00253, EC 6.3.1.2). Catalysed by glutamine synthetase: glnA (ERGA_CDS_00510), ERGA_CDS_01400.
(2) L-Glutamine <=> Carbamoyl phosphate. 2 ATP + L-Glutamine + HCO3- + H2O <=> 2 ADP + Orthophosphate + L-Glutamate + Carbamoyl phosphate (R00575, EC 6.3.5.5). Catalysed by carbamoyl-phosphate synthase large subunit: carB (ERGA_CDS_06530); carbamoyl-phosphate synthase small subunit: carA (ERGA_CDS_05320).
(3) Carbamoyl phosphate <=> L-Citrulline. Carbamoyl phosphate + L-Ornithine <=> Orthophosphate + L-Citrulline (R01398, EC 2.1.3.3). Catalysed by ornithine carbamoyltransferase: argF (ERGA_CDS_00400).
(4) L-Citrulline <=> N-(L-Arginino)succinate. ATP + L-Citrulline + L-Aspartate <=> AMP + Diphosphate + N-(L-Arginino)succinate (R01954, EC 6.3.4.5). Catalysed by argininosuccinate synthase: argG (ERGA_CDS_03850).
(5) N-(L-Arginino)succinate <=> L-Arginine. N-(L-Arginino)succinate <=> Fumarate + L-Arginine (R01086, EC 4.3.2.1). Catalysed by argininosuccinate lyase: argH (ERGA_CDS_01770).
(6) L-Arginine <=> CO2 + Ammonia. Reaction R13308. No gene is listed for this step.

[Reaction sequence 7 (genes listed for only part of it)]
(1) Acetyl-CoA + Oxaloacetate <=> Citrate. Citrate + CoA <=> Acetyl-CoA + H2O + Oxaloacetate (R00351, EC 2.3.3.1). Catalysed by citrate synthase: gltA (ERGA_CDS_00660).
(2) Citrate <=> cis-Aconitate. Citrate <=> cis-Aconitate + H2O (R01325, EC 4.2.1.3). Catalysed by aconitate hydratase A / 2-methylisocitrate dehydratase: acnA (ERGA_CDS_08270).
(3) cis-Aconitate <=> Isocitrate. Isocitrate <=> cis-Aconitate + H2O (R01900, EC 4.2.1.3). Catalysed by aconitate hydratase A / 2-methylisocitrate dehydratase: acnA.
(4) Isocitrate <=> Glyoxylate. Reaction R00479. No gene is listed for this step.
(5) Acetyl-CoA + Glyoxylate => (S)-Malate. Reaction R00472 or R00473 then R10612. No gene is listed for this step.
(6) (S)-Malate <=> Oxaloacetate. (S)-Malate + NAD+ <=> Oxaloacetate + NADH + H+ (R00342, EC 1.1.1.37). Catalysed by malate dehydrogenase: mdh (ERGA_CDS_04180).

[Reaction sequence 8 (genes listed for only part of it)]
(1) Dimethylallyl diphosphate + Isopentenyl diphosphate <=> Geranyl diphosphate. Dimethylallyl diphosphate + Isopentenyl diphosphate <=> Diphosphate + Geranyl diphosphate (R01658, EC 2.5.1.1). Catalysed by farnesyl diphosphate synthase: ispA (ERGA_CDS_05840).
(2) Geranyl diphosphate + Isopentenyl diphosphate <=> trans,trans-Farnesyl diphosphate. Geranyl diphosphate + Isopentenyl diphosphate <=> Diphosphate + trans,trans-Farnesyl diphosphate (R02003, EC 2.5.1.10). Catalysed by farnesyl diphosphate synthase: ispA.
(3) trans,trans-Farnesyl diphosphate + Isopentenyl diphosphate <=> Geranylgeranyl diphosphate. Reaction R02061. No gene is listed for this step.

[Further reactions]
2-Phosphoglycolate <=> Glycolate. 2-Phosphoglycolate + H2O <=> Glycolate + Orthophosphate (R01334, EC 3.1.3.18). Catalysed by phosphoglycolate phosphatase: gpH (ERGA_CDS_06920).
Glycine <=> L-Serine. 5,10-Methylenetetrahydrofolate + Glycine + H2O <=> Tetrahydrofolate + L-Serine (R00945, EC 2.1.2.1). Catalysed by glycine hydroxymethyltransferase: glyA (ERGA_CDS_07110).
Glycine <=> Ammonia. Glycine + Tetrahydrofolate + NAD+ <=> 5,10-Methylenetetrahydrofolate + Ammonia + CO2 + NADH + H+ (R01221, EC 1.4.1.27). Catalysed by dihydrolipoyl dehydrogenase: lpd (ERGA_CDS_01340), lpd (ERGA_CDS_05280).
Demethylmenaquinol <=> Menaquinol. Demethylmenaquinol + S-Adenosyl-L-methionine <=> Menaquinol + S-Adenosyl-L-homocysteine (R09736, EC 2.1.1.163). Catalysed by demethylmenaquinone methyltransferase / 2-methoxy-6-polyprenyl-1,4-benzoquinol methylase: ubiE.
Glycine <=> 5-Aminolevulinate. Succinyl-CoA + Glycine <=> 5-Aminolevulinate + CoA + CO2 (R00830, EC 2.3.1.37). Catalysed by 5-aminolevulinate synthase: hemA (ERGA_CDS_00530).
Anthraniloyl-CoA <=> 2-Methylquinolin-4-ol. Anthraniloyl-CoA + 2 Malonyl-CoA <=> 2-Methylquinolin-4-ol + 3 CO2 + 3 CoA (R12049, EC 2.3.1.-). Catalysed by acyl carrier protein: acpP (ERGA_CDS_02140).
L-Methionine <=> S-Adenosyl-L-methionine. Orthophosphate + Diphosphate + S-Adenosyl-L-methionine <=> ATP + L-Methionine + H2O (R00177, EC 2.5.1.6). Catalysed by S-adenosylmethionine synthetase: metK (ERGA_CDS_09440).
Shikimate 3-phosphate <=> 5-O-(1-Carboxyvinyl)-3-phosphoshikimate. Phosphoenolpyruvate + Shikimate 3-phosphate <=> Orthophosphate + 5-O-(1-Carboxyvinyl)-3-phosphoshikimate (R03460, EC 2.5.1.19). Catalysed by 3-phosphoshikimate 1-carboxyvinyltransferase: aroA (ERGA_CDS_01830).
Phenylpyruvate <=> L-Phenylalanine. L-Phenylalanine + 2-Oxoglutarate <=> Phenylpyruvate + L-Glutamate (R00694, EC 2.6.1.1). Catalysed by aspartate aminotransferase: aatA (ERGA_CDS_03520).
L-Glutamate + L-Cysteine => gamma-L-Glutamyl-L-cysteine. ATP + L-Glutamate + L-Cysteine <=> ADP + Orthophosphate + gamma-L-Glutamyl-L-cysteine (R00894, EC 6.3.2.2). Catalysed by glutamate---cysteine ligase: ERGA_CDS_00670.
trans,trans-Farnesyl diphosphate <=> all-trans-Octaprenyl diphosphate. trans,trans-Farnesyl diphosphate + 5 Isopentenyl diphosphate <=> all-trans-Octaprenyl diphosphate + 5 Diphosphate (R09248, EC 2.5.1.90). Catalysed by octaprenyl-diphosphate synthase: ispB (ERGA_CDS_00500).
Acyl-carrier protein + Malonyl-CoA <=> Malonyl-[acyl-carrier protein]. Malonyl-CoA + Acyl-carrier protein <=> CoA + Malonyl-[acyl-carrier protein] (R01626, EC 2.3.1.39). Catalysed by [acyl-carrier-protein] S-malonyltransferase: fabD (ERGA_CDS_07780).
Malonyl-CoA <=> Dodecanoyl-[acyl-carrier protein]. Malonyl-CoA + Acetyl-CoA <=> Dodecanoyl-[acyl-carrier protein] (R11671). Catalysed by 3-oxoacyl-[acyl-carrier protein] reductase: fabG (ERGA_CDS_03920); enoyl-[acyl-carrier protein] reductase I: fabI (ERGA_CDS_02870); [acyl-carrier-protein] S-malonyltransferase: fabD.
L-Aspartate <=> Oxaloacetate. L-Aspartate + 2-Oxoglutarate <=> Oxaloacetate + L-Glutamate (R00355, EC 2.6.1.1). Catalysed by aspartate aminotransferase: aatA.
Glycerone phosphate <=> sn-Glycerol 1-phosphate. sn-Glycerol 1-phosphate + NAD+ <=> Glycerone phosphate + NADH + H+ (R05679, EC 1.1.1.261). Catalysed by glycerol-1-phosphate dehydrogenase [NAD(P)+]: egsA (ERGA_CDS_08770).
Glycerone phosphate <=> sn-Glycerol 1-phosphate. sn-Glycerol 1-phosphate + NADP+ <=> Glycerone phosphate + NADPH + H+ (R05680, EC 1.1.1.261). Catalysed by glycerol-1-phosphate dehydrogenase [NAD(P)+]: egsA.
Pyruvate <=> Acetyl-CoA. Pyruvate + CoA + NAD+ <=> Acetyl-CoA + CO2 + NADH + H+ (R00209, EC 1.2.1.104). Catalysed by pyruvate dehydrogenase E1 component subunit alpha: pdhA (ERGA_CDS_07830); pyruvate dehydrogenase E1 component subunit beta: pdhB (ERGA_CDS_00910); dihydrolipoyl dehydrogenase: lpd; pyruvate dehydrogenase E2 component (dihydrolipoyllysine-residue acetyltransferase): pdhC (ERGA_CDS_00580).
L-Tyrosine <=> 3-(4-Hydroxyphenyl)pyruvate. L-Tyrosine + 2-Oxoglutarate <=> 3-(4-Hydroxyphenyl)pyruvate + L-Glutamate (R00734, EC 2.6.1.1). Catalysed by aspartate aminotransferase: aatA.
Dimethylallyl diphosphate <=> tRNA containing 6-isopentenyladenosine. Dimethylallyl diphosphate + tRNA adenine <=> Diphosphate + tRNA containing 6-isopentenyladenosine (R01122, EC 2.5.1.75). Catalysed by tRNA dimethylallyltransferase: miaA (ERGA_CDS_04490).
Dimethylallyl diphosphate <=> 1-Hydroxy-2-methyl-2-butenyl 4-diphosphate. Dimethylallyl diphosphate + 2 Oxidized ferredoxin + H2O <=> 1-Hydroxy-2-methyl-2-butenyl 4-diphosphate + 2 Reduced ferredoxin + 2 H+ (R08210, EC 1.17.7.4). Catalysed by 4-hydroxy-3-methylbut-2-en-1-yl diphosphate reductase: ispH.
2-Oxoglutarate <=> Succinyl-CoA. 2-Oxoglutarate + CoA + NAD+ <=> Succinyl-CoA + CO2 + NADH + H+ (R08549, EC 1.2.1.105). Catalysed by 2-oxoglutarate dehydrogenase E1 component: sucA (ERGA_CDS_02650); dihydrolipoyl dehydrogenase: lpd; 2-oxoglutarate dehydrogenase E2 component (dihydrolipoamide succinyltransferase): sucB (ERGA_CDS_08590).
L-Glutamate <=> N-Acetyl-L-glutamate. Acetyl-CoA + L-Glutamate <=> CoA + N-Acetyl-L-glutamate (R00259, EC 2.3.1.1). Catalysed by glutamate N-acetyltransferase / amino-acid N-acetyltransferase: argJ (ERGA_CDS_03880).
N-Acetyl-L-glutamate <=> N-Acetyl-L-glutamate 5-phosphate. ATP + N-Acetyl-L-glutamate <=> ADP + N-Acetyl-L-glutamate 5-phosphate (R02649, EC 2.7.2.8). Catalysed by acetylglutamate kinase: argB (ERGA_CDS_04600).
Uroporphyrinogen I <=> Coproporphyrinogen I. Uroporphyrinogen I <=> Coproporphyrinogen I + 4 CO2 (R04972, EC 4.1.1.37). Catalysed by uroporphyrinogen decarboxylase: hemE.
Heme <=> Heme O. Heme + H2O + trans,trans-Farnesyl diphosphate <=> Heme O + Diphosphate (R07411, EC 2.5.1.141). Catalysed by heme o synthase: ctaB (ERGA_CDS_08090).
Heme O <=> Heme A. Heme O + H2O + 2 Acceptor <=> Heme A + 2 Reduced acceptor (R07412, EC 1.17.99.9). Catalysed by heme a synthase: coxW (ERGA_CDS_07310).
3-Phospho-D-glycerate <=> 3-Phospho-D-glyceroyl phosphate. ATP + 3-Phospho-D-glycerate <=> ADP + 3-Phospho-D-glyceroyl phosphate (R01512, EC 2.7.2.3). Catalysed by phosphoglycerate kinase: pgk (ERGA_CDS_00230).
2-Phospho-D-glycerate <=> Phosphoenolpyruvate. 2-Phospho-D-glycerate <=> Phosphoenolpyruvate + H2O (R00658, EC 4.2.1.11). Catalysed by enolase 1/2/3: eno (ERGA_CDS_04960).
2-Phospho-D-glycerate <=> 3-Phospho-D-glycerate (R01518, EC 5.4.2.12). Catalysed by 2,3-bisphosphoglycerate-independent phosphoglycerate mutase: gmpI (ERGA_CDS_05300).
Ammonia <=> L-Glutamine. L-Glutamine + H2O <=> L-Glutamate + Ammonia (R00256, EC 3.5.1.2, 6.3.5.5). Catalysed by carbamoyl-phosphate synthase large subunit: carB; carbamoyl-phosphate synthase small subunit: carA; phosphoribosylformylglycinamidine synthase subunit PurQ / glutaminase: purQ (ERGA_CDS_06670).
L-Proline <=> (S)-1-Pyrroline-5-carboxylate. L-Proline + NAD+ <=> (S)-1-Pyrroline-5-carboxylate + NADH + H+ (R01248, EC 1.5.1.2). Catalysed by pyrroline-5-carboxylate reductase: proC (ERGA_CDS_09400).
L-Proline <=> (S)-1-Pyrroline-5-carboxylate. L-Proline + NADP+ <=> (S)-1-Pyrroline-5-carboxylate + NADPH + H+ (R01251, EC 1.5.1.2). Catalysed by pyrroline-5-carboxylate reductase: proC.
L-Proline <=> (S)-1-Pyrroline-5-carboxylate. L-Proline + Quinone <=> (S)-1-Pyrroline-5-carboxylate + Hydroquinone (R01253, EC 1.5.5.2). Catalysed by RHH-type transcriptional regulator, proline utilization regulon repressor / proline dehydrogenase / delta 1-pyrroline-5-carboxylate dehydrogenase: putA (ERGA_CDS_03930).
CDP-diacylglycerol <=> Phosphatidylserine. CDP-diacylglycerol + L-Serine <=> CMP + Phosphatidylserine (R01800, EC 2.7.8.8). Catalysed by CDP-diacylglycerol---serine O-phosphatidyltransferase: pssA (ERGA_CDS_03160).
Phosphatidylserine <=> Phosphatidylethanolamine. Phosphatidylserine <=> Phosphatidylethanolamine + CO2 (R02055, EC 4.1.1.65). Catalysed by phosphatidylserine decarboxylase: psd (ERGA_CDS_03170).
Phosphatidate <=> CDP-diacylglycerol. CTP + Phosphatidate <=> Diphosphate + CDP-diacylglycerol (R01799, EC 2.7.7.41). Catalysed by phosphatidate cytidylyltransferase: cdsA (ERGA_CDS_07520).
Phosphatidate <=> 1-Acyl-sn-glycerol 3-phosphate. Phosphatidate + CoA <=> 1-Acyl-sn-glycerol 3-phosphate + Acyl-CoA (R02241, EC 2.3.1.51). Catalysed by 1-acyl-sn-glycerol-3-phosphate acyltransferase: plsC (ERGA_CDS_00450).
ADP <=> ATP. ATP + NDP <=> ADP + Nucleoside triphosphate (R00331, EC 2.7.4.6). Catalysed by nucleoside-diphosphate kinase: ndk (ERGA_CDS_08980).
N-Acetyl-L-glutamate 5-semialdehyde <=> N-Acetyl-L-glutamate 5-phosphate. N-Acetyl-L-glutamate 5-semialdehyde + Orthophosphate + NADP+ <=> N-Acetyl-L-glutamate 5-phosphate + NADPH + H+ (R03443, EC 1.2.1.38). Catalysed by N-acetyl-gamma-glutamyl-phosphate reductase: argC (ERGA_CDS_08180).
sn-Glycerol 3-phosphate <=> Glycerone phosphate. sn-Glycerol 3-phosphate + NAD+ <=> Glycerone phosphate + NADH + H+ (R00842, EC 1.1.1.94). Catalysed by glycerol-3-phosphate dehydrogenase (NAD(P)+): gpsA (ERGA_CDS_06830).
sn-Glycerol 3-phosphate <=> Glycerone phosphate. sn-Glycerol 3-phosphate + NADP+ <=> Glycerone phosphate + NADPH + H+ (R00844, EC 1.1.1.94). Catalysed by glycerol-3-phosphate dehydrogenase (NAD(P)+): gpsA.
sn-Glycerol 3-phosphate <=> 1-Acyl-sn-glycerol 3-phosphate. Acyl phosphate + sn-Glycerol 3-phosphate <=> 1-Acyl-sn-glycerol 3-phosphate + Orthophosphate (R12241, EC 2.3.1.275). Catalysed by acyl phosphate:glycerol-3-phosphate acyltransferase: ERGA_CDS_00020.
D-Ribulose 5-phosphate <=> D-Xylulose 5-phosphate (R01529, EC 5.1.3.1). Catalysed by ribulose-phosphate 3-epimerase: rpe (ERGA_CDS_00460).
2-Polyprenyl-6-methoxyphenol <=> 2-Polyprenyl-6-methoxy-1,4-benzoquinone. 2-Polyprenyl-6-methoxyphenol + Oxygen <=> 2-Polyprenyl-6-methoxy-1,4-benzoquinone + H2O (R08773, EC 1.14.13.-). Catalysed by 2-octaprenyl-6-methoxyphenol hydroxylase: ERGA_CDS_09450.
2-Polyprenyl-6-methoxy-1,4-benzoquinone <=> 2-Polyprenyl-3-methyl-6-methoxy-1,4-benzoquinone. 2-Polyprenyl-6-methoxy-1,4-benzoquinone + S-Adenosyl-L-methionine <=> 2-Polyprenyl-3-methyl-6-methoxy-1,4-benzoquinone + S-Adenosyl-L-homocysteine (R08774). Catalysed by demethylmenaquinone methyltransferase / 2-methoxy-6-polyprenyl-1,4-benzoquinol methylase: ubiE.
2-Polyprenyl-3-methyl-6-methoxy-1,4-benzoquinone <=> 2-Polyprenyl-3-methyl-5-hydroxy-6-methoxy-1,4-benzoquinone. 2-Polyprenyl-3-methyl-6-methoxy-1,4-benzoquinone + Reduced acceptor + Oxygen <=> 2-Polyprenyl-3-methyl-5-hydroxy-6-methoxy-1,4-benzoquinone + Acceptor + H2O (R08775, EC 1.14.13.-). Catalysed by 3-demethoxyubiquinol 3-hydroxylase: coq7.
D-Fructose 1,6-bisphosphate <=> Glycerone phosphate + D-Glyceraldehyde 3-phosphate (R01068, EC 4.1.2.13). Catalysed by fructose-bisphosphate aldolase, class I: fbaB (ERGA_CDS_00560).
D-Glyceraldehyde 3-phosphate <=> Glycerone phosphate (R01015, EC 5.3.1.1). Catalysed by triosephosphate isomerase (TIM): tpiA (ERGA_CDS_04120).
D-Glyceraldehyde 3-phosphate <=> 3-Phospho-D-glyceroyl phosphate. D-Glyceraldehyde 3-phosphate + Orthophosphate + NAD+ <=> 3-Phospho-D-glyceroyl phosphate + NADH + H+ (R01061, EC 1.2.1.12). Catalysed by glyceraldehyde 3-phosphate dehydrogenase (phosphorylating): gap (ERGA_CDS_09370).
D-Glyceraldehyde 3-phosphate + D-Fructose 6-phosphate <=> D-Erythrose 4-phosphate + D-Xylulose 5-phosphate. D-Fructose 6-phosphate + D-Glyceraldehyde 3-phosphate <=> D-Erythrose 4-phosphate + D-Xylulose 5-phosphate (R01067, EC 2.2.1.1). Catalysed by transketolase: tktA (ERGA_CDS_05780).
D-Glyceraldehyde 3-phosphate + Sedoheptulose 7-phosphate <=> D-Xylulose 5-phosphate + D-Ribose 5-phosphate. Sedoheptulose 7-phosphate + D-Glyceraldehyde 3-phosphate <=> D-Ribose 5-phosphate + D-Xylulose 5-phosphate (R01641, EC 2.2.1.1). Catalysed by transketolase: tktA.
D-Ribose 5-phosphate <=> 5-Phospho-alpha-D-ribose 1-diphosphate. ATP + D-Ribose 5-phosphate <=> AMP + 5-Phospho-alpha-D-ribose 1-diphosphate (R01049, EC 2.7.6.1). Catalysed by ribose-phosphate pyrophosphokinase: prs (ERGA_CDS_08250).
D-Ribose 5-phosphate <=> D-Ribulose 5-phosphate (R01056, EC 5.3.1.6). Catalysed by ribose 5-phosphate isomerase B: rpiB (ERGA_CDS_04200).
D-Glyceraldehyde 3-phosphate + Sedoheptulose 7-phosphate <=> D-Erythrose 4-phosphate + D-Fructose 6-phosphate. Sedoheptulose 7-phosphate + D-Glyceraldehyde 3-phosphate <=> D-Erythrose 4-phosphate + D-Fructose 6-phosphate (R08575, EC 2.2.1.2). Catalysed by transaldolase: tal (ERGA_CDS_04690).
D-Fructose 6-phosphate <=> D-Fructose 1,6-bisphosphate. D-Fructose 1,6-bisphosphate + H2O <=> D-Fructose 6-phosphate + Orthophosphate (R00762, EC 3.1.3.11). Catalysed by fructose-1,6-bisphosphatase II: ERGA_CDS_06690.
2-Oxoadipate <=> Glutaryl-CoA. 2-Oxoadipate + CoA + NAD+ <=> Glutaryl-CoA + CO2 + NADH + H+ (R01933, EC 1.2.1.-). Catalysed by dihydrolipoyl dehydrogenase: lpd; 2-oxoglutarate dehydrogenase E2 component (dihydrolipoamide succinyltransferase): sucB.
Propanoyl-CoA <=> (S)-Methylmalonyl-CoA. ATP + Propanoyl-CoA + HCO3- <=> ADP + Orthophosphate + (S)-Methylmalonyl-CoA (R01859, EC 6.4.1.3). Catalysed by propionyl-CoA carboxylase alpha subunit: pccA (ERGA_CDS_05470); propionyl-CoA carboxylase beta subunit: pccB (ERGA_CDS_04570).
Isocitrate <=> Oxalosuccinate. Isocitrate + NADP+ <=> Oxalosuccinate + NADPH + H+ (R01899, EC 1.1.1.42). Catalysed by isocitrate dehydrogenase: icd (ERGA_CDS_08940).
Oxalosuccinate <=> 2-Oxoglutarate. Oxalosuccinate <=> 2-Oxoglutarate + CO2 (R00268, EC 1.1.1.42). Catalysed by isocitrate dehydrogenase: icd.
(S)-Malate <=> Fumarate. (S)-Malate <=> Fumarate + H2O (R01082, EC 4.2.1.2). Catalysed by fumarate hydratase, class II: fumC (ERGA_CDS_06550).
1D-myo-Inositol 3-phosphate <=> myo-Inositol. 1D-myo-Inositol 3-phosphate + H2O <=> myo-Inositol + Orthophosphate (R01187, EC 3.1.3.25). Catalysed by myo-inositol-1(or 4)-monophosphatase: suhB (ERGA_CDS_03200).
Succinate <=> Succinyl-CoA. ATP + Succinate + CoA <=> ADP + Orthophosphate + Succinyl-CoA (R00405, EC 6.2.1.5). Catalysed by succinyl-CoA synthetase alpha subunit: sucD (ERGA_CDS_01430); succinyl-CoA synthetase beta subunit: sucC (ERGA_CDS_01440).
Succinate <=> Fumarate. Quinone + Succinate <=> Hydroquinone + Fumarate (R02164, EC 1.3.5.1). Catalysed by succinate dehydrogenase flavoprotein subunit: sdhA (ERGA_CDS_07080); succinate dehydrogenase iron-sulfur subunit: sdhB (ERGA_CDS_07070); succinate dehydrogenase cytochrome b subunit: sdhC (ERGA_CDS_01840); succinate dehydrogenase membrane anchor subunit: sdhD (ERGA_CDS_01850).
Fe-coproporphyrin III <=> Coproporphyrin III. Fe-coproporphyrin III + 2 H+ <=> Coproporphyrin III + Fe2+ (R11329, EC 4.99.1.9). Catalysed by protoporphyrin/coproporphyrin ferrochelatase: hemH.
Aminofructose 6-phosphate <=> Iminoerythrose 4-phosphate. Aminofructose 6-phosphate + D-Ribose 5-phosphate <=> Iminoerythrose 4-phosphate + Sedoheptulose 7-phosphate (R06590, EC 2.2.1.1). Catalysed by transketolase: tktA.
AMP <=> ADP. ATP + AMP <=> 2 ADP (R00127, EC 2.7.4.3). Catalysed by adenylate kinase: adk (ERGA_CDS_06090).
IMP <=> 1-(5'-Phosphoribosyl)-5-formamido-4-imidazolecarboxamide. IMP + H2O <=> 1-(5'-Phosphoribosyl)-5-formamido-4-imidazolecarboxamide (R01127, EC 3.5.4.10). Catalysed by phosphoribosylaminoimidazolecarboxamide formyltransferase / IMP cyclohydrolase: purH (ERGA_CDS_08690).
IMP <=> Xanthosine 5'-phosphate. IMP + NAD+ + H2O <=> Xanthosine 5'-phosphate + NADH + H+ (R01130, EC 1.1.1.205). Catalysed by IMP dehydrogenase: guaB (ERGA_CDS_07810).
Xanthosine 5'-phosphate <=> Xanthosine. Xanthosine 5'-phosphate + H2O <=> Xanthosine + Orthophosphate (R02719, EC 3.1.3.5). Catalysed by 5'/3'-nucleotidase: surE (ERGA_CDS_03050).
5-Phosphoribosylamine <=> 5-Phospho-alpha-D-ribose 1-diphosphate. 5-Phosphoribosylamine + Diphosphate + L-Glutamate <=> L-Glutamine + 5-Phospho-alpha-D-ribose 1-diphosphate + H2O (R01072, EC 2.4.2.14). Catalysed by amidophosphoribosyltransferase: purF (ERGA_CDS_00830).
Apo-[acyl-carrier protein] <=> Acyl-carrier protein. CoA + Apo-[acyl-carrier protein] <=> Adenosine 3',5'-bisphosphate + Acyl-carrier protein (R01625, EC 2.7.8.7). Catalysed by holo-[acyl-carrier protein] synthase: acpS (ERGA_CDS_03460).
N-Acetylornithine <=> N-Acetyl-L-glutamate 5-semialdehyde. N-Acetylornithine + 2-Oxoglutarate <=> N-Acetyl-L-glutamate 5-semialdehyde + L-Glutamate (R02283, EC 2.6.1.11). Catalysed by acetylornithine/N-succinyldiaminopimelate aminotransferase: argD (ERGA_CDS_02080).
5-Phosphoribosylamine <=> 5'-Phosphoribosylglycinamide. ATP + 5-Phosphoribosylamine + Glycine <=> ADP + Orthophosphate + 5'-Phosphoribosylglycinamide (R04144, EC 6.3.4.13). Catalysed by phosphoribosylamine---glycine ligase: purD (ERGA_CDS_08110).
5'-Phosphoribosylglycinamide <=> 5'-Phosphoribosyl-N-formylglycinamide. 10-Formyltetrahydrofolate + 5'-Phosphoribosylglycinamide <=> Tetrahydrofolate + 5'-Phosphoribosyl-N-formylglycinamide (R04325, EC 2.1.2.2). Catalysed by phosphoribosylglycinamide formyltransferase 1: purN (ERGA_CDS_06590).
5'-Phosphoribosyl-N-formylglycinamide <=> 2-(Formamido)-N1-(5'-phosphoribosyl)acetamidine. ATP + 5'-Phosphoribosyl-N-formylglycinamide + L-Glutamine + H2O <=> ADP + Orthophosphate + 2-(Formamido)-N1-(5'-phosphoribosyl)acetamidine + L-Glutamate (R04463, EC 6.3.5.3). Catalysed by phosphoribosylformylglycinamidine synthase subunit PurQ / glutaminase: purQ; phosphoribosylformylglycinamidine synthase subunit PurSL: purL (ERGA_CDS_06740).
2-(Formamido)-N1-(5'-phosphoribosyl)acetamidine <=> Aminoimidazole ribotide. ATP + 2-(Formamido)-N1-(5'-phosphoribosyl)acetamidine <=> ADP + Orthophosphate + Aminoimidazole ribotide (R04208, EC 6.3.3.1). Catalysed by phosphoribosylformylglycinamidine cyclo-ligase: purM (ERGA_CDS_06810).
Aminoimidazole ribotide <=> 5-Carboxyamino-1-(5-phospho-D-ribosyl)imidazole. ATP + Aminoimidazole ribotide + HCO3- <=> ADP + Orthophosphate + 5-Carboxyamino-1-(5-phospho-D-ribosyl)imidazole (R07404, EC 6.3.4.18). Catalysed by 5-(carboxyamino)imidazole ribonucleotide synthase: purK (ERGA_CDS_08290).
5-Carboxyamino-1-(5-phospho-D-ribosyl)imidazole <=> 1-(5-Phospho-D-ribosyl)-5-amino-4-imidazolecarboxylate (R07405, EC 5.4.99.18). Catalysed by 5-(carboxyamino)imidazole ribonucleotide mutase: purE (ERGA_CDS_00990).
1-(5-Phospho-D-ribosyl)-5-amino-4-imidazolecarboxylate <=> 1-(5'-Phosphoribosyl)-5-amino-4-(N-succinocarboxamide)-imidazole. ATP + 1-(5-Phospho-D-ribosyl)-5-amino-4-imidazolecarboxylate + L-Aspartate <=> ADP + Orthophosphate + 1-(5'-Phosphoribosyl)-5-amino-4-(N-succinocarboxamide)-imidazole (R04591, EC 6.3.2.6). Catalysed by phosphoribosylaminoimidazole-succinocarboxamide synthase: purC (ERGA_CDS_07270).
1-(5'-Phosphoribosyl)-5-amino-4-(N-succinocarboxamide)-imidazole <=> 1-(5'-Phosphoribosyl)-5-amino-4-imidazolecarboxamide. 1-(5'-Phosphoribosyl)-5-amino-4-(N-succinocarboxamide)-imidazole <=> Fumarate + 1-(5'-Phosphoribosyl)-5-amino-4-imidazolecarboxamide (R04559, EC 4.3.2.2). Catalysed by adenylosuccinate lyase: purB (ERGA_CDS_02460).
1-(5'-Phosphoribosyl)-5-amino-4-imidazolecarboxamide <=> 1-(5'-Phosphoribosyl)-5-formamido-4-imidazolecarboxamide. 10-Formyltetrahydrofolate + 1-(5'-Phosphoribosyl)-5-amino-4-imidazolecarboxamide <=> Tetrahydrofolate + 1-(5'-Phosphoribosyl)-5-formamido-4-imidazolecarboxamide (R04560, EC 2.1.2.3). Catalysed by phosphoribosylaminoimidazolecarboxamide formyltransferase / IMP cyclohydrolase: purH.
2-Octaprenyl-6-methoxy-1,4-benzoquinone <=> 2-Octaprenyl-3-methyl-6-methoxy-1,4-benzoquinone. 2-Octaprenyl-6-methoxy-1,4-benzoquinone + S-Adenosyl-L-methionine <=> 2-Octaprenyl-3-methyl-6-methoxy-1,4-benzoquinone + S-Adenosyl-L-homocysteine (R04990). Catalysed by demethylmenaquinone methyltransferase / 2-methoxy-6-polyprenyl-1,4-benzoquinol methylase: ubiE.
2-Octaprenyl-3-methyl-5-hydroxy-6-methoxy-1,4-benzoquinone <=> Ubiquinone-8. 2-Octaprenyl-3-methyl-5-hydroxy-6-methoxy-1,4-benzoquinone + S-Adenosyl-L-methionine <=> Ubiquinone-8 + S-Adenosyl-L-homocysteine (R05614, EC 2.1.1.64). Catalysed by 2-polyprenyl-6-hydroxyphenyl methylase / 3-demethylubiquinone-9 3-methyltransferase: ubiG.
Enzyme N6-(dihydrolipoyl)lysine + NAD+ <=> Enzyme N6-(lipoyl)lysine + NADH + H+ (R07618, EC 1.8.1.4). Catalysed by dihydrolipoyl dehydrogenase: lpd.

[Other genes on the map]
ppdK (ERGA_CDS_06940): Pyruvate,phosphate dikinase [K01006; EC 2.7.9.1]
plsX (ERGA_CDS_05930): Fatty acid/phospholipid synthesis protein plsX [K03621; EC 2.3.1.274]

Name of this pathway: Biosynthesis of secondary metabolites - Ehrlichia ruminantium Gardel
KEGG pathway erg01110
Class: Pathway map
